One subsystem of blankName (bioengtaltech/eciYali5-GEM), a genome-scale metabolic model of Yarrowia lipolytica CLIB122: 9 reactions.

- H2O [cytoplasm] <=> H2O [mitochondrial membrane]. H2O transport, cytoplasm-mitochondrial membrane, no gene assigned.
- CO2 [cytoplasm] <=> CO2 [mitochondrial membrane]. carbon dioxide transport, cytoplasm-mitochondrial membrane, no gene assigned.
- palmitoleoyl-CoA [cytoplasm] <=> palmitoleoyl-CoA [mitochondrial membrane]. palmitoleoyl-CoA transport, cytoplasm-mitochondrial membrane, no gene assigned.
- oleoyl-CoA [cytoplasm] <=> oleoyl-CoA [mitochondrial membrane]. oleoyl-CoA transport, cytoplasm-mitochondrial membrane, no gene assigned.
- diglyceride [mitochondrial membrane] <=> diglyceride [cytoplasm]. diglyceride transport, mitochondrial membrane-cytoplasm, no gene assigned.
- palmitate [mitochondrial membrane] <=> palmitate [cytoplasm]. palmitate transport, mitochondrial membrane-cytoplasm, no gene assigned.
- stearate [mitochondrial membrane] <=> stearate [cytoplasm]. stearate transport, mitochondrial membrane-cytoplasm, no gene assigned.
- CoA [mitochondrial membrane] <=> CoA [cytoplasm]. coenzyme A transport, mitochondrial membrane-cytoplasm, no gene assigned.
- linoleoyl-CoA [cytoplasm] <=> linoleoyl-CoA [mitochondrial membrane]. linoleoyl-CoA transport, cytoplasm-mitochondrial membrane, no gene assigned.

Subsystem: Transport, mitochondrial membrane